Lactobacillus diolivorans DSM 14421 (Tjmoutinho/Lactobacillus): Transport
Organism: Lentilactobacillus diolivorans DSM 14421
108 reactions and 113 genes.
The model file names no subsystems; reactions are grouped by the subsystem or pathway that their identifiers have in BiGG, VMH, KEGG or MetaCyc, so a group may be only a fragment of its pathway.

1. hydrogenase (ubiquinone-8: 2 protons), EC 1.18.99.1
   2 H+ [cytosol] + H2 [cytosol] + Ubiquinone-8 [cytosol] => 2 H+ [extracellular] + Ubiquinol-8 [cytosol]
   Genes: 1423739_._3_._peg_._2149

2. L-methionine R-oxide transport via ABC system
   H2O [cytosol] + ATP [cytosol] + L-methionine R-oxide [extracellular] => ADP [cytosol] + Phosphate [cytosol] + H+ [cytosol] + L-methionine R-oxide [cytosol]
   Genes: 1423739_._3_._peg_._2701 and 1423739_._3_._peg_._2703

3. Lead (Pb+2) ABC transporter
   H2O [cytosol] + ATP [cytosol] + Pb [cytosol] => ADP [cytosol] + Phosphate [cytosol] + H+ [cytosol] + Pb [extracellular]
   Genes: 1423739_._3_._peg_._1625 or 1423739_._3_._peg_._1659 or 1423739_._3_._peg_._2133 or 1423739_._3_._peg_._2135 or 1423739_._3_._peg_._730

4. glycine transport in/out via proton symport, EC 2.A.3.1.-
   Glycine [extracellular] + H+ [extracellular] <=> Glycine [cytosol] + H+ [cytosol]
   Genes: 1423739_._3_._peg_._1069 or 1423739_._3_._peg_._1646 or 1423739_._3_._peg_._2248 or 1423739_._3_._peg_._833

5. oligopeptide-transporting ATPase, EC 3.6.3.23, 3.A.1.5.-
   H2O [cytosol] + ATP [cytosol] + L-alanylglycine [extracellular] => ADP [cytosol] + Phosphate [cytosol] + H+ [cytosol] + L-alanylglycine [cytosol]
   Genes: (1423739_._3_._peg_._272 or 1423739_._3_._peg_._2884 or 1423739_._3_._peg_._3048) or (1423739_._3_._peg_._274 or 1423739_._3_._peg_._2886 or 1423739_._3_._peg_._3045) or (1423739_._3_._peg_._273 or 1423739_._3_._peg_._2883 or 1423739_._3_._peg_._3047) or (1423739_._3_._peg_._1097 or 1423739_._3_._peg_._1187 or 1423739_._3_._peg_._1531 or 1423739_._3_._peg_._2401 or 1423739_._3_._peg_._2406 or 1423739_._3_._peg_._2699 or 1423739_._3_._peg_._2739 or 1423739_._3_._peg_._2741 or 1423739_._3_._peg_._2742 or 1423739_._3_._peg_._276 or 1423739_._3_._peg_._279 or 1423739_._3_._peg_._2887 or 1423739_._3_._peg_._3043 or 1423739_._3_._peg_._307 or 1423739_._3_._peg_._586 or 1423739_._3_._peg_._639 or 1423739_._3_._peg_._670 or 1423739_._3_._peg_._706)

6. Dipeptide transport via ABC system (ala-thr), EC 3.A.1.5.-
   H2O [cytosol] + ATP [cytosol] + ala-L-Thr-L [extracellular] => ADP [cytosol] + Phosphate [cytosol] + H+ [cytosol] + ala-L-Thr-L [cytosol]
   Genes: (1423739_._3_._peg_._272 or 1423739_._3_._peg_._2884 or 1423739_._3_._peg_._3048) or (1423739_._3_._peg_._274 or 1423739_._3_._peg_._2886 or 1423739_._3_._peg_._3045) or (1423739_._3_._peg_._273 or 1423739_._3_._peg_._2883 or 1423739_._3_._peg_._3047) or (1423739_._3_._peg_._1097 or 1423739_._3_._peg_._1187 or 1423739_._3_._peg_._1531 or 1423739_._3_._peg_._2401 or 1423739_._3_._peg_._2406 or 1423739_._3_._peg_._2699 or 1423739_._3_._peg_._2739 or 1423739_._3_._peg_._2741 or 1423739_._3_._peg_._2742 or 1423739_._3_._peg_._276 or 1423739_._3_._peg_._279 or 1423739_._3_._peg_._2887 or 1423739_._3_._peg_._3043 or 1423739_._3_._peg_._307 or 1423739_._3_._peg_._586 or 1423739_._3_._peg_._639 or 1423739_._3_._peg_._670 or 1423739_._3_._peg_._706)

7. Dipeptide transport via ABC system (ala-glu), EC 3.A.1.5.-
   H2O [cytosol] + ATP [cytosol] + ala-L-glu-L [extracellular] => ADP [cytosol] + Phosphate [cytosol] + H+ [cytosol] + ala-L-glu-L [cytosol]
   Genes: (1423739_._3_._peg_._272 or 1423739_._3_._peg_._2884 or 1423739_._3_._peg_._3048) or (1423739_._3_._peg_._274 or 1423739_._3_._peg_._2886 or 1423739_._3_._peg_._3045) or (1423739_._3_._peg_._273 or 1423739_._3_._peg_._2883 or 1423739_._3_._peg_._3047) or (1423739_._3_._peg_._1097 or 1423739_._3_._peg_._1187 or 1423739_._3_._peg_._1531 or 1423739_._3_._peg_._2401 or 1423739_._3_._peg_._2406 or 1423739_._3_._peg_._2699 or 1423739_._3_._peg_._2739 or 1423739_._3_._peg_._2741 or 1423739_._3_._peg_._2742 or 1423739_._3_._peg_._276 or 1423739_._3_._peg_._279 or 1423739_._3_._peg_._2887 or 1423739_._3_._peg_._3043 or 1423739_._3_._peg_._307 or 1423739_._3_._peg_._586 or 1423739_._3_._peg_._639 or 1423739_._3_._peg_._670 or 1423739_._3_._peg_._706)

8. salicin transport via PEP:Pyr PTS
   Phosphoenolpyruvate [cytosol] + Salicin [extracellular] <=> Pyruvate [cytosol] + Salicin-6P [cytosol]
   Genes: 1423739_._3_._peg_._1903

9. D-glucosamine transport via PEP:Pyr PTS
   Phosphoenolpyruvate [cytosol] + GLUM [extracellular] <=> Pyruvate [cytosol] + D-Glucosamine phosphate [cytosol]
   Genes: 1423739_._3_._peg_._1903

10. D-fructose transport via PEP:Pyr PTS
   Phosphoenolpyruvate [cytosol] + D-Fructose [extracellular] <=> Pyruvate [cytosol] + D-fructose-1-phosphate [cytosol]
   Genes: 1423739_._3_._peg_._1903

11. mannitol transport via PEP:Pyr PTS
   Phosphoenolpyruvate [cytosol] + D-Mannitol [extracellular] <=> Pyruvate [cytosol] + D-mannitol-1-phosphate [cytosol]
   Genes: 1423739_._3_._peg_._1903

12. maltose transport via PEP:Pyr PTS
   Phosphoenolpyruvate [cytosol] + Maltose [extracellular] <=> Pyruvate [cytosol] + maltose-6-phosphate [cytosol]
   Genes: 1423739_._3_._peg_._1903

13. sucrose transport via PEP:Pyr PTS
   Phosphoenolpyruvate [cytosol] + Sucrose [extracellular] <=> Pyruvate [cytosol] + 6-Phosphosucrose [cytosol]
   Genes: 1423739_._3_._peg_._1903 and 1423739_._3_._peg_._3007 and 1423739_._3_._peg_._3007

14. Galactitol transport via PEP:Pyr PTS
   Phosphoenolpyruvate [cytosol] + Dulcose [extracellular] <=> Pyruvate [cytosol] + Galactitol 1-phosphate [cytosol]
   Genes: 1423739_._3_._peg_._1903

15. N-Acetyl-D-glucosamine transport via PEP:Pyr PTS
   Phosphoenolpyruvate [cytosol] + N-Acetyl-D-glucosamine [extracellular] <=> Pyruvate [cytosol] + N-Acetyl-D-glucosamine 6-phosphate [cytosol]
   Genes: 1423739_._3_._peg_._1903

16. arbutin transport via PEP:Pyr PTS
   Phosphoenolpyruvate [cytosol] + Ursin [extracellular] <=> Pyruvate [cytosol] + Arbutin-6P [cytosol]
   Genes: 1423739_._3_._peg_._1903

17. D-sorbitol transport via PEP:Pyr PTS
   Phosphoenolpyruvate [cytosol] + Sorbitol [extracellular] <=> Pyruvate [cytosol] + Sorbitol 6-phosphate [cytosol]
   Genes: 1423739_._3_._peg_._1903

18. D-mannose transport via PEP:Pyr PTS
   Phosphoenolpyruvate [cytosol] + D-Mannose [extracellular] <=> Pyruvate [cytosol] + D-mannose-6-phosphate [cytosol]
   Genes: 1423739_._3_._peg_._929 or (1423739_._3_._peg_._1903 and 1423739_._3_._peg_._927 and 1423739_._3_._peg_._927 and 1423739_._3_._peg_._928)

19. D-glucose transport via PEP:Pyr PTS
   D-Glucose [extracellular] + Phosphoenolpyruvate [cytosol] <=> Pyruvate [cytosol] + D-glucose-6-phosphate [cytosol]
   Genes: 1423739_._3_._peg_._1903

20. trehalose transport via PEP:Pyr PTS
   Phosphoenolpyruvate [cytosol] + TRHL [extracellular] <=> Pyruvate [cytosol] + Trehalose 6-phosphate [cytosol]
   Genes: 1423739_._3_._peg_._1903

21. Cadmium-translocating P-type ATPase, EC 3.6.3.3, 3.6.3.46, 3.A.3.-.-
   H2O [cytosol] + ATP [cytosol] + Cd2+ [cytosol] => ADP [cytosol] + Phosphate [cytosol] + H+ [cytosol] + Cd2+ [extracellular]
   Genes: 1423739_._3_._peg_._1625 or 1423739_._3_._peg_._1659 or 1423739_._3_._peg_._2133 or 1423739_._3_._peg_._2135 or 1423739_._3_._peg_._730

22. ATP phosphohydrolase (glycerol-3-phosphate-importing), EC 3.6.3.20, 7.6.2.j
   H2O [cytosol] + ATP [cytosol] + Glycerol-3-phosphate [extracellular] => ADP [cytosol] + Phosphate [cytosol] + H+ [cytosol] + Glycerol-3-phosphate [cytosol]
   Genes: 1423739_._3_._peg_._1392 or 1423739_._3_._peg_._1391

23. H2Ot5
   H2O [cytosol] => H2O [extracellular]

24. Na+/glutamate symport
   L-Glutamate [extracellular] + Na+ [extracellular] <=> L-Glutamate [cytosol] + Na+ [cytosol]
   Genes: 1423739_._3_._peg_._1578

25. NAD(P) transhydrogenase, EC 1.6.1.1
   NADH [cytosol] + NADP [cytosol] + 2 H+ [extracellular] <=> NAD [cytosol] + NADPH [cytosol] + 2 H+ [cytosol]
   Genes: (1423739_._3_._peg_._2733 or 1423739_._3_._peg_._2734) and 1423739_._3_._peg_._2735

26. L-arabinose transport via proton symport
   H+ [extracellular] + L-Arabinose [extracellular] <=> H+ [cytosol] + L-Arabinose [cytosol]
   Genes: 1423739_._3_._peg_._1467

27. oligopeptide-transporting ATPase, EC 3.6.3.23, 3.A.1.5.-
   H2O [cytosol] + ATP [cytosol] + Cys-Gly [extracellular] => ADP [cytosol] + Phosphate [cytosol] + H+ [cytosol] + Cys-Gly [cytosol]
   Genes: (1423739_._3_._peg_._272 or 1423739_._3_._peg_._2884 or 1423739_._3_._peg_._3048) or (1423739_._3_._peg_._274 or 1423739_._3_._peg_._2886 or 1423739_._3_._peg_._3045) or (1423739_._3_._peg_._273 or 1423739_._3_._peg_._2883 or 1423739_._3_._peg_._3047) or (1423739_._3_._peg_._1097 or 1423739_._3_._peg_._1187 or 1423739_._3_._peg_._1531 or 1423739_._3_._peg_._2401 or 1423739_._3_._peg_._2406 or 1423739_._3_._peg_._2699 or 1423739_._3_._peg_._2739 or 1423739_._3_._peg_._2741 or 1423739_._3_._peg_._2742 or 1423739_._3_._peg_._276 or 1423739_._3_._peg_._279 or 1423739_._3_._peg_._2887 or 1423739_._3_._peg_._3043 or 1423739_._3_._peg_._307 or 1423739_._3_._peg_._586 or 1423739_._3_._peg_._639 or 1423739_._3_._peg_._670 or 1423739_._3_._peg_._706)

28. D-gluconate transport via proton symport, reversible
   H+ [extracellular] + GLCN [extracellular] <=> H+ [cytosol] + GLCN [cytosol]
   Genes: 1423739_._3_._peg_._1934

29. Ammonia transport via diffusion
   NH3 [extracellular] <=> NH3 [cytosol]
   Genes: 1423739_._3_._peg_._769

30. arginine/ornithine antiporter
   L-Arginine [extracellular] + Ornithine [cytosol] <=> L-Arginine [cytosol] + Ornithine [extracellular]
   Genes: 1423739_._3_._peg_._1879 or 1423739_._3_._peg_._3129

31. nickel transport via ABC system, EC 3.6.3.24, 7.2.2.i
   H2O [cytosol] + ATP [cytosol] + Ni2+ [extracellular] => ADP [cytosol] + Phosphate [cytosol] + H+ [cytosol] + Ni2+ [cytosol]
   Genes: 1423739_._3_._peg_._2012

32. iron (II) transport via ABC system
   H2O [cytosol] + ATP [cytosol] + Fe2+ [extracellular] => ADP [cytosol] + Phosphate [cytosol] + H+ [cytosol] + Fe2+ [cytosol]
   Genes: 1423739_._3_._peg_._2386 or 1423739_._3_._peg_._2387

33. oligopeptide-transporting ATPase, EC 3.6.3.23, 3.A.1.5.-
   H2O [cytosol] + ATP [cytosol] + Gly-Met [extracellular] => ADP [cytosol] + Phosphate [cytosol] + H+ [cytosol] + Gly-Met [cytosol]
   Genes: (1423739_._3_._peg_._272 or 1423739_._3_._peg_._2884 or 1423739_._3_._peg_._3048) or (1423739_._3_._peg_._274 or 1423739_._3_._peg_._2886 or 1423739_._3_._peg_._3045) or (1423739_._3_._peg_._273 or 1423739_._3_._peg_._2883 or 1423739_._3_._peg_._3047) or (1423739_._3_._peg_._1097 or 1423739_._3_._peg_._1187 or 1423739_._3_._peg_._1531 or 1423739_._3_._peg_._2401 or 1423739_._3_._peg_._2406 or 1423739_._3_._peg_._2699 or 1423739_._3_._peg_._2739 or 1423739_._3_._peg_._2741 or 1423739_._3_._peg_._2742 or 1423739_._3_._peg_._276 or 1423739_._3_._peg_._279 or 1423739_._3_._peg_._2887 or 1423739_._3_._peg_._3043 or 1423739_._3_._peg_._307 or 1423739_._3_._peg_._586 or 1423739_._3_._peg_._639 or 1423739_._3_._peg_._670 or 1423739_._3_._peg_._706)

34. phosphate-transporting ATPase, EC 3.6.3.27, 3.A.1.7.-, 7.3.2.1
   H2O [cytosol] + ATP [cytosol] + Phosphate [extracellular] <=> ADP [cytosol] + 2 Phosphate [cytosol] + H+ [cytosol]
   Genes: (1423739_._3_._peg_._1006 or 1423739_._3_._peg_._449) and (1423739_._3_._peg_._1007 or 1423739_._3_._peg_._450) and (1423739_._3_._peg_._1008 or 1423739_._3_._peg_._451) and (1423739_._3_._peg_._1009 or 1423739_._3_._peg_._1010 or 1423739_._3_._peg_._452 or 1423739_._3_._peg_._453)

35. nonpolar-amino-acid-transporting ATPase, EC 3.6.3.22
   H2O [cytosol] + ATP [cytosol] + L-Methionine [extracellular] => ADP [cytosol] + Phosphate [cytosol] + L-Methionine [cytosol] + H+ [cytosol]
   Genes: 1423739_._3_._peg_._2701 and 1423739_._3_._peg_._2703

36. cytochrome oxidase bo3 (ubiquinol-8: 2.5 protons)
   0.5 O2 [cytosol] + 2.5 H+ [cytosol] + Ubiquinol-8 [cytosol] => H2O [cytosol] + 2.5 H+ [extracellular] + Ubiquinone-8 [cytosol]
   Genes: 1423739_._3_._peg_._2149 and 1423739_._3_._peg_._2150

37. zinc transport via ABC system, EC 3.A.1.15.-, 7.2.2.s
   H2O [cytosol] + ATP [cytosol] + Zn2+ [extracellular] => ADP [cytosol] + Phosphate [cytosol] + Zn2+ [cytosol] + H+ [cytosol]
   Genes: 1423739_._3_._peg_._2173

38. oligopeptide-transporting ATPase, EC 3.6.3.23, 3.A.1.5.-
   H2O [cytosol] + ATP [cytosol] + ala-L-asp-L [extracellular] => ADP [cytosol] + Phosphate [cytosol] + H+ [cytosol] + ala-L-asp-L [cytosol]
   Genes: (1423739_._3_._peg_._272 or 1423739_._3_._peg_._2884 or 1423739_._3_._peg_._3048) or (1423739_._3_._peg_._274 or 1423739_._3_._peg_._2886 or 1423739_._3_._peg_._3045) or (1423739_._3_._peg_._273 or 1423739_._3_._peg_._2883 or 1423739_._3_._peg_._3047) or (1423739_._3_._peg_._1097 or 1423739_._3_._peg_._1187 or 1423739_._3_._peg_._1531 or 1423739_._3_._peg_._2401 or 1423739_._3_._peg_._2406 or 1423739_._3_._peg_._2699 or 1423739_._3_._peg_._2739 or 1423739_._3_._peg_._2741 or 1423739_._3_._peg_._2742 or 1423739_._3_._peg_._276 or 1423739_._3_._peg_._279 or 1423739_._3_._peg_._2887 or 1423739_._3_._peg_._3043 or 1423739_._3_._peg_._307 or 1423739_._3_._peg_._586 or 1423739_._3_._peg_._639 or 1423739_._3_._peg_._670 or 1423739_._3_._peg_._706)

39. 2-dehydro-3-deoxy-D-gluconate transport via proton symport, reversible
   H+ [extracellular] + 2-keto-3-deoxygluconate [extracellular] <=> H+ [cytosol] + 2-keto-3-deoxygluconate [cytosol]
   Genes: 1423739_._3_._peg_._2442

40. Gly-Phe ABC transporters, EC 3.A.1.5.-
   H2O [cytosol] + ATP [cytosol] + Gly-Phe [extracellular] => ADP [cytosol] + Phosphate [cytosol] + H+ [cytosol] + Gly-Phe [cytosol]
   Genes: (1423739_._3_._peg_._272 or 1423739_._3_._peg_._2884 or 1423739_._3_._peg_._3048) or (1423739_._3_._peg_._274 or 1423739_._3_._peg_._2886 or 1423739_._3_._peg_._3045) or (1423739_._3_._peg_._273 or 1423739_._3_._peg_._2883 or 1423739_._3_._peg_._3047) or (1423739_._3_._peg_._1097 or 1423739_._3_._peg_._1187 or 1423739_._3_._peg_._1531 or 1423739_._3_._peg_._2401 or 1423739_._3_._peg_._2406 or 1423739_._3_._peg_._2699 or 1423739_._3_._peg_._2739 or 1423739_._3_._peg_._2741 or 1423739_._3_._peg_._2742 or 1423739_._3_._peg_._276 or 1423739_._3_._peg_._279 or 1423739_._3_._peg_._2887 or 1423739_._3_._peg_._3043 or 1423739_._3_._peg_._307 or 1423739_._3_._peg_._586 or 1423739_._3_._peg_._639 or 1423739_._3_._peg_._670 or 1423739_._3_._peg_._706)

41. D-serine transport via proton symport, EC 2.A.3.1.-
   H+ [extracellular] + D-Serine [extracellular] <=> H+ [cytosol] + D-Serine [cytosol]
   Genes: 1423739_._3_._peg_._1069 or 1423739_._3_._peg_._1646 or 1423739_._3_._peg_._2248 or 1423739_._3_._peg_._833

42. SERt2, EC 2.A.42.-.-
   L-Serine [extracellular] + H+ [extracellular] <=> L-Serine [cytosol] + H+ [cytosol]
   Genes: 1423739_._3_._peg_._1069 or 1423739_._3_._peg_._1646 or 1423739_._3_._peg_._2248 or 1423739_._3_._peg_._833

43. D-xylose transport in via proton symport
   H+ [extracellular] + Xylose [extracellular] <=> H+ [cytosol] + Xylose [cytosol]
   Genes: 1423739_._3_._peg_._1467 or (1423739_._3_._peg_._2534 or 1423739_._3_._peg_._2716 or 1423739_._3_._peg_._2720 or 1423739_._3_._peg_._853) or (1423739_._3_._peg_._1671 and 1423739_._3_._peg_._541)

44. D-methionine transport via ABC system, EC 7.4.2.j
   H2O [cytosol] + ATP [cytosol] + D-Methionine [extracellular] => ADP [cytosol] + Phosphate [cytosol] + H+ [cytosol] + D-Methionine [cytosol]
   Genes: 1423739_._3_._peg_._2701 and 1423739_._3_._peg_._2703

45. Butyro-betaine ABC transport
   H2O [cytosol] + ATP [cytosol] + Butyro-betaine [extracellular] => ADP [cytosol] + Phosphate [cytosol] + H+ [cytosol] + Butyro-betaine [cytosol]
   Genes: (1423739_._3_._peg_._1958 or 1423739_._3_._peg_._2154) and (1423739_._3_._peg_._1959 or 1423739_._3_._peg_._2154) and (1423739_._3_._peg_._1960 or 1423739_._3_._peg_._2155)

46. Gly-Cys ABC transporters, EC 3.A.1.5.-
   H2O [cytosol] + ATP [cytosol] + Gly-Cys [extracellular] => ADP [cytosol] + Phosphate [cytosol] + H+ [cytosol] + Gly-Cys [cytosol]
   Genes: (1423739_._3_._peg_._272 or 1423739_._3_._peg_._2884 or 1423739_._3_._peg_._3048) or (1423739_._3_._peg_._274 or 1423739_._3_._peg_._2886 or 1423739_._3_._peg_._3045) or (1423739_._3_._peg_._273 or 1423739_._3_._peg_._2883 or 1423739_._3_._peg_._3047) or (1423739_._3_._peg_._1097 or 1423739_._3_._peg_._1187 or 1423739_._3_._peg_._1531 or 1423739_._3_._peg_._2401 or 1423739_._3_._peg_._2406 or 1423739_._3_._peg_._2699 or 1423739_._3_._peg_._2739 or 1423739_._3_._peg_._2741 or 1423739_._3_._peg_._2742 or 1423739_._3_._peg_._276 or 1423739_._3_._peg_._279 or 1423739_._3_._peg_._2887 or 1423739_._3_._peg_._3043 or 1423739_._3_._peg_._307 or 1423739_._3_._peg_._586 or 1423739_._3_._peg_._639 or 1423739_._3_._peg_._670 or 1423739_._3_._peg_._706)

47. Xanthine ion-coupled transport, EC 2.A.40.-.-
   H+ [extracellular] + XAN [extracellular] <=> H+ [cytosol] + XAN [cytosol]
   Genes: 1423739_._3_._peg_._2644 or 1423739_._3_._peg_._3145

48. oligopeptide-transporting ATPase, EC 3.6.3.23, 3.A.1.5.-
   H2O [cytosol] + ATP [cytosol] + Gly-Gln [extracellular] => ADP [cytosol] + Phosphate [cytosol] + H+ [cytosol] + Gly-Gln [cytosol]
   Genes: (1423739_._3_._peg_._272 or 1423739_._3_._peg_._2884 or 1423739_._3_._peg_._3048) or (1423739_._3_._peg_._274 or 1423739_._3_._peg_._2886 or 1423739_._3_._peg_._3045) or (1423739_._3_._peg_._273 or 1423739_._3_._peg_._2883 or 1423739_._3_._peg_._3047) or (1423739_._3_._peg_._1097 or 1423739_._3_._peg_._1187 or 1423739_._3_._peg_._1531 or 1423739_._3_._peg_._2401 or 1423739_._3_._peg_._2406 or 1423739_._3_._peg_._2699 or 1423739_._3_._peg_._2739 or 1423739_._3_._peg_._2741 or 1423739_._3_._peg_._2742 or 1423739_._3_._peg_._276 or 1423739_._3_._peg_._279 or 1423739_._3_._peg_._2887 or 1423739_._3_._peg_._3043 or 1423739_._3_._peg_._307 or 1423739_._3_._peg_._586 or 1423739_._3_._peg_._639 or 1423739_._3_._peg_._670 or 1423739_._3_._peg_._706)

49. allantoin transport in via proton symport
   H+ [extracellular] + Allantoin [extracellular] <=> H+ [cytosol] + Allantoin [cytosol]
   Genes: 1423739_._3_._peg_._3109 or 1423739_._3_._peg_._751

50. riboflavin transport in via proton symport
   H+ [extracellular] + Riboflavin [extracellular] <=> H+ [cytosol] + Riboflavin [cytosol]
   Genes: 1423739_._3_._peg_._1310

51. D-alanine transport via proton symport, EC 2.A.3.1.-
   H+ [extracellular] + D-Alanine [extracellular] <=> H+ [cytosol] + D-Alanine [cytosol]
   Genes: (1423739_._3_._peg_._1069 or 1423739_._3_._peg_._1646 or 1423739_._3_._peg_._2248 or 1423739_._3_._peg_._833) or (1423739_._3_._peg_._1069 or 1423739_._3_._peg_._1646 or 1423739_._3_._peg_._2248 or 1423739_._3_._peg_._833)

52. D-galactose transport in via proton symport
   H+ [extracellular] + Galactose [extracellular] <=> H+ [cytosol] + Galactose [cytosol]
   Genes: 1423739_._3_._peg_._1467 or 1423739_._3_._peg_._1368

53. cytosine transport in via proton symport
   H+ [extracellular] + Cytosine [extracellular] <=> H+ [cytosol] + Cytosine [cytosol]
   Genes: 1423739_._3_._peg_._3109 or 1423739_._3_._peg_._751

54. Na+/malate symporter
   L-Malate [extracellular] + Na+ [extracellular] <=> L-Malate [cytosol] + Na+ [cytosol]
   Genes: 1423739_._3_._peg_._2423

55. Maltose permease MAL31, EC 2.A.56.-.-
   H+ [extracellular] + L-Malate [extracellular] <=> H+ [cytosol] + L-Malate [cytosol]
   Genes: 1423739_._3_._peg_._2423

56. Thiamine transporter
   H+ [extracellular] + Thiamin [extracellular] <=> H+ [cytosol] + Thiamin [cytosol]
   Genes: 1423739_._3_._peg_._3109 or 1423739_._3_._peg_._751

57. L-lysine reversible transport via proton symport
   L-Lysine [extracellular] + H+ [extracellular] <=> L-Lysine [cytosol] + H+ [cytosol]
   Genes: 1423739_._3_._peg_._166

58. Glycine betaine transport via ABC system, EC 3.A.1.12.-
   H2O [cytosol] + ATP [cytosol] + BET [extracellular] => ADP [cytosol] + Phosphate [cytosol] + H+ [cytosol] + BET [cytosol]
   Genes: ((1423739_._3_._peg_._1958 or 1423739_._3_._peg_._2154) and (1423739_._3_._peg_._1959 or 1423739_._3_._peg_._2154) and (1423739_._3_._peg_._1960 or 1423739_._3_._peg_._2155)) or (1423739_._3_._peg_._1960 or 1423739_._3_._peg_._2155)

59. Gly-Try ABC transporters, EC 3.A.1.5.-
   H2O [cytosol] + ATP [cytosol] + Gly-Tyr [extracellular] => ADP [cytosol] + Phosphate [cytosol] + H+ [cytosol] + Gly-Tyr [cytosol]
   Genes: (1423739_._3_._peg_._272 or 1423739_._3_._peg_._2884 or 1423739_._3_._peg_._3048) or (1423739_._3_._peg_._274 or 1423739_._3_._peg_._2886 or 1423739_._3_._peg_._3045) or (1423739_._3_._peg_._273 or 1423739_._3_._peg_._2883 or 1423739_._3_._peg_._3047) or (1423739_._3_._peg_._1097 or 1423739_._3_._peg_._1187 or 1423739_._3_._peg_._1531 or 1423739_._3_._peg_._2401 or 1423739_._3_._peg_._2406 or 1423739_._3_._peg_._2699 or 1423739_._3_._peg_._2739 or 1423739_._3_._peg_._2741 or 1423739_._3_._peg_._2742 or 1423739_._3_._peg_._276 or 1423739_._3_._peg_._279 or 1423739_._3_._peg_._2887 or 1423739_._3_._peg_._3043 or 1423739_._3_._peg_._307 or 1423739_._3_._peg_._586 or 1423739_._3_._peg_._639 or 1423739_._3_._peg_._670 or 1423739_._3_._peg_._706)

60. ATP phosphohydrolase (ferric-ion-transporting), EC 3.6.3.30, 7.2.2.e
   H2O [cytosol] + ATP [cytosol] + fe3 [extracellular] => ADP [cytosol] + Phosphate [cytosol] + H+ [cytosol] + fe3 [cytosol]

61. Proton sodium antiport
   H+ [cytosol] + Na+ [extracellular] <=> H+ [extracellular] + Na+ [cytosol]
   Genes: (1423739_._3_._peg_._296 or 1423739_._3_._peg_._461) or (1423739_._3_._peg_._1047 or 1423739_._3_._peg_._616) or (1423739_._3_._peg_._1047 or 1423739_._3_._peg_._616)

62. manganese transport in via proton symport, EC 2.A.55.-.-
   Mn2+ [extracellular] + H+ [extracellular] => Mn2+ [cytosol] + H+ [cytosol]
   Genes: 1423739_._3_._peg_._1428 or 1423739_._3_._peg_._1458 or 1423739_._3_._peg_._3146 or 1423739_._3_._peg_._3148 or 1423739_._3_._peg_._762

63. cobalt transport in/out via permease (no H+)
   Co2+ [cytosol] <=> Co2+ [extracellular]
   Genes: 1423739_._3_._peg_._1070 or 1423739_._3_._peg_._1638

64. arsenobetaine transport in via ABC system
   H2O [cytosol] + ATP [cytosol] + ARSENOBETAINE [extracellular] => ADP [cytosol] + Phosphate [cytosol] + H+ [cytosol] + ARSENOBETAINE [cytosol]
   Genes: (1423739_._3_._peg_._1958 or 1423739_._3_._peg_._2154) and (1423739_._3_._peg_._1959 or 1423739_._3_._peg_._2154) and (1423739_._3_._peg_._1960 or 1423739_._3_._peg_._2155)

65. L-methionine S-oxide transport via ABC system
   H2O [cytosol] + ATP [cytosol] + L-Methionine S-oxide [extracellular] => ADP [cytosol] + Phosphate [cytosol] + H+ [cytosol] + L-Methionine S-oxide [cytosol]
   Genes: 1423739_._3_._peg_._2701 and 1423739_._3_._peg_._2703

66. chlorideion transport out via diffusion
   Cl- [cytosol] <=> Cl- [extracellular]
   Genes: 1423739_._3_._peg_._2137

67. Transport of a-ketoglutarate, extracellular, EC 2.A.1.6.-
   2-Oxoglutarate [extracellular] + H+ [extracellular] <=> 2-Oxoglutarate [cytosol] + H+ [cytosol]
   Genes: 1423739_._3_._peg_._2423 or 1423739_._3_._peg_._1448

68. Mercury (Hg+2) ABC transporter
   H2O [cytosol] + ATP [cytosol] + Hg2+ [cytosol] => ADP [cytosol] + Phosphate [cytosol] + H+ [cytosol] + Hg2+ [extracellular]
   Genes: 1423739_._3_._peg_._1625 or 1423739_._3_._peg_._1659 or 1423739_._3_._peg_._2133 or 1423739_._3_._peg_._2135 or 1423739_._3_._peg_._730

69. oligopeptide-transporting ATPase, EC 3.6.3.23, 3.A.1.5.-
   H2O [cytosol] + ATP [cytosol] + Ala-Leu [extracellular] => ADP [cytosol] + Phosphate [cytosol] + H+ [cytosol] + Ala-Leu [cytosol]
   Genes: (1423739_._3_._peg_._272 or 1423739_._3_._peg_._2884 or 1423739_._3_._peg_._3048) or (1423739_._3_._peg_._274 or 1423739_._3_._peg_._2886 or 1423739_._3_._peg_._3045) or (1423739_._3_._peg_._273 or 1423739_._3_._peg_._2883 or 1423739_._3_._peg_._3047) or (1423739_._3_._peg_._1097 or 1423739_._3_._peg_._1187 or 1423739_._3_._peg_._1531 or 1423739_._3_._peg_._2401 or 1423739_._3_._peg_._2406 or 1423739_._3_._peg_._2699 or 1423739_._3_._peg_._2739 or 1423739_._3_._peg_._2741 or 1423739_._3_._peg_._2742 or 1423739_._3_._peg_._276 or 1423739_._3_._peg_._279 or 1423739_._3_._peg_._2887 or 1423739_._3_._peg_._3043 or 1423739_._3_._peg_._307 or 1423739_._3_._peg_._586 or 1423739_._3_._peg_._639 or 1423739_._3_._peg_._670 or 1423739_._3_._peg_._706)

70. ethanolamine transport in/out via proton symport, EC 2.A.3.5.-
   H+ [extracellular] + Aminoethanol [extracellular] <=> H+ [cytosol] + Aminoethanol [cytosol]
   Genes: 1423739_._3_._peg_._2432

71. oligopeptide-transporting ATPase, EC 3.6.3.23
   H2O [cytosol] + ATP [cytosol] + gly-asp-L [extracellular] => ADP [cytosol] + Phosphate [cytosol] + H+ [cytosol] + gly-asp-L [cytosol]
   Genes: (1423739_._3_._peg_._272 or 1423739_._3_._peg_._2884 or 1423739_._3_._peg_._3048) or (1423739_._3_._peg_._274 or 1423739_._3_._peg_._2886 or 1423739_._3_._peg_._3045) or (1423739_._3_._peg_._273 or 1423739_._3_._peg_._2883 or 1423739_._3_._peg_._3047) or (1423739_._3_._peg_._1097 or 1423739_._3_._peg_._1187 or 1423739_._3_._peg_._1531 or 1423739_._3_._peg_._2401 or 1423739_._3_._peg_._2406 or 1423739_._3_._peg_._2699 or 1423739_._3_._peg_._2739 or 1423739_._3_._peg_._2741 or 1423739_._3_._peg_._2742 or 1423739_._3_._peg_._276 or 1423739_._3_._peg_._279 or 1423739_._3_._peg_._2887 or 1423739_._3_._peg_._3043 or 1423739_._3_._peg_._307 or 1423739_._3_._peg_._586 or 1423739_._3_._peg_._639 or 1423739_._3_._peg_._670 or 1423739_._3_._peg_._706)

72. cytochrome oxidase bd (menaquinol-8: 2 protons)
   0.5 O2 [cytosol] + 2 H+ [cytosol] + Menaquinol 8 [cytosol] => H2O [cytosol] + 2 H+ [extracellular] + Menaquinone 8 [cytosol]
   Genes: 1423739_._3_._peg_._2149 or 1423739_._3_._peg_._2150

73. Hypoxanthine ion-coupled transport
   H+ [extracellular] + HYXN [extracellular] <=> H+ [cytosol] + HYXN [cytosol]
   Genes: 1423739_._3_._peg_._2725 or 1423739_._3_._peg_._875

74. Crotono-betaine ABC transport
   H2O [cytosol] + ATP [cytosol] + crotonobetaine [extracellular] => ADP [cytosol] + Phosphate [cytosol] + H+ [cytosol] + crotonobetaine [cytosol]
   Genes: (1423739_._3_._peg_._1958 or 1423739_._3_._peg_._2154) and (1423739_._3_._peg_._1959 or 1423739_._3_._peg_._2154) and (1423739_._3_._peg_._1960 or 1423739_._3_._peg_._2155)

75. Dipeptide transport via ABC system (gly-pro-L), EC 3.A.1.5.-
   H2O [cytosol] + ATP [cytosol] + gly-pro-L [extracellular] => ADP [cytosol] + Phosphate [cytosol] + H+ [cytosol] + gly-pro-L [cytosol]
   Genes: (1423739_._3_._peg_._272 or 1423739_._3_._peg_._2884 or 1423739_._3_._peg_._3048) or (1423739_._3_._peg_._274 or 1423739_._3_._peg_._2886 or 1423739_._3_._peg_._3045) or (1423739_._3_._peg_._273 or 1423739_._3_._peg_._2883 or 1423739_._3_._peg_._3047) or (1423739_._3_._peg_._1097 or 1423739_._3_._peg_._1187 or 1423739_._3_._peg_._1531 or 1423739_._3_._peg_._2401 or 1423739_._3_._peg_._2406 or 1423739_._3_._peg_._2699 or 1423739_._3_._peg_._2739 or 1423739_._3_._peg_._2741 or 1423739_._3_._peg_._2742 or 1423739_._3_._peg_._276 or 1423739_._3_._peg_._279 or 1423739_._3_._peg_._2887 or 1423739_._3_._peg_._3043 or 1423739_._3_._peg_._307 or 1423739_._3_._peg_._586 or 1423739_._3_._peg_._639 or 1423739_._3_._peg_._670 or 1423739_._3_._peg_._706)

76. Gly-Leu ABC transporters, EC 3.A.1.5.-
   H2O [cytosol] + ATP [cytosol] + Gly-Leu [extracellular] => ADP [cytosol] + Phosphate [cytosol] + H+ [cytosol] + Gly-Leu [cytosol]
   Genes: (1423739_._3_._peg_._272 or 1423739_._3_._peg_._2884 or 1423739_._3_._peg_._3048) or (1423739_._3_._peg_._274 or 1423739_._3_._peg_._2886 or 1423739_._3_._peg_._3045) or (1423739_._3_._peg_._273 or 1423739_._3_._peg_._2883 or 1423739_._3_._peg_._3047) or (1423739_._3_._peg_._1097 or 1423739_._3_._peg_._1187 or 1423739_._3_._peg_._1531 or 1423739_._3_._peg_._2401 or 1423739_._3_._peg_._2406 or 1423739_._3_._peg_._2699 or 1423739_._3_._peg_._2739 or 1423739_._3_._peg_._2741 or 1423739_._3_._peg_._2742 or 1423739_._3_._peg_._276 or 1423739_._3_._peg_._279 or 1423739_._3_._peg_._2887 or 1423739_._3_._peg_._3043 or 1423739_._3_._peg_._307 or 1423739_._3_._peg_._586 or 1423739_._3_._peg_._639 or 1423739_._3_._peg_._670 or 1423739_._3_._peg_._706)

77. Biotin ABC transporter
   H2O [cytosol] + ATP [cytosol] + BIOT [extracellular] => ADP [cytosol] + Phosphate [cytosol] + H+ [cytosol] + BIOT [cytosol]
   Genes: 1423739_._3_._peg_._1935

78. O2 transport via diffusion
   O2 [extracellular] <=> O2 [cytosol]

79. Dipeptide transport via ABC system (gly-glu)
   H2O [cytosol] + ATP [cytosol] + gly-glu-L [extracellular] => ADP [cytosol] + Phosphate [cytosol] + H+ [cytosol] + gly-glu-L [cytosol]
   Genes: (1423739_._3_._peg_._272 or 1423739_._3_._peg_._2884 or 1423739_._3_._peg_._3048) or (1423739_._3_._peg_._274 or 1423739_._3_._peg_._2886 or 1423739_._3_._peg_._3045) or (1423739_._3_._peg_._273 or 1423739_._3_._peg_._2883 or 1423739_._3_._peg_._3047) or (1423739_._3_._peg_._1097 or 1423739_._3_._peg_._1187 or 1423739_._3_._peg_._1531 or 1423739_._3_._peg_._2401 or 1423739_._3_._peg_._2406 or 1423739_._3_._peg_._2699 or 1423739_._3_._peg_._2739 or 1423739_._3_._peg_._2741 or 1423739_._3_._peg_._2742 or 1423739_._3_._peg_._276 or 1423739_._3_._peg_._279 or 1423739_._3_._peg_._2887 or 1423739_._3_._peg_._3043 or 1423739_._3_._peg_._307 or 1423739_._3_._peg_._586 or 1423739_._3_._peg_._639 or 1423739_._3_._peg_._670 or 1423739_._3_._peg_._706)

80. oligopeptide-transporting ATPase, EC 3.6.3.23, 3.A.1.5.-
   H2O [cytosol] + ATP [cytosol] + Ala-Gln [extracellular] => ADP [cytosol] + Phosphate [cytosol] + H+ [cytosol] + Ala-Gln [cytosol]
   Genes: (1423739_._3_._peg_._272 or 1423739_._3_._peg_._2884 or 1423739_._3_._peg_._3048) or (1423739_._3_._peg_._274 or 1423739_._3_._peg_._2886 or 1423739_._3_._peg_._3045) or (1423739_._3_._peg_._273 or 1423739_._3_._peg_._2883 or 1423739_._3_._peg_._3047) or (1423739_._3_._peg_._1097 or 1423739_._3_._peg_._1187 or 1423739_._3_._peg_._1531 or 1423739_._3_._peg_._2401 or 1423739_._3_._peg_._2406 or 1423739_._3_._peg_._2699 or 1423739_._3_._peg_._2739 or 1423739_._3_._peg_._2741 or 1423739_._3_._peg_._2742 or 1423739_._3_._peg_._276 or 1423739_._3_._peg_._279 or 1423739_._3_._peg_._2887 or 1423739_._3_._peg_._3043 or 1423739_._3_._peg_._307 or 1423739_._3_._peg_._586 or 1423739_._3_._peg_._639 or 1423739_._3_._peg_._670 or 1423739_._3_._peg_._706)

81. Uracil permease, EC 2.A.40.-.-
   H+ [extracellular] + Uracil [extracellular] <=> H+ [cytosol] + Uracil [cytosol]
   Genes: (1423739_._3_._peg_._3109 or 1423739_._3_._peg_._751) or 1423739_._3_._peg_._1872

82. ATP phosphohydrolase (polar-amino-acid-importing), EC 3.6.3.21, 7.4.2.1
   H2O [cytosol] + ATP [cytosol] + L-Glutamine [extracellular] => ADP [cytosol] + Phosphate [cytosol] + L-Glutamine [cytosol] + H+ [cytosol]
   Genes: 1423739_._3_._peg_._290

83. Dipeptide transport via ABC system (met-ala), EC 3.A.1.5.-
   H2O [cytosol] + ATP [cytosol] + met-L-ala-L [extracellular] => ADP [cytosol] + Phosphate [cytosol] + H+ [cytosol] + met-L-ala-L [cytosol]
   Genes: (1423739_._3_._peg_._272 or 1423739_._3_._peg_._2884 or 1423739_._3_._peg_._3048) or (1423739_._3_._peg_._274 or 1423739_._3_._peg_._2886 or 1423739_._3_._peg_._3045) or (1423739_._3_._peg_._273 or 1423739_._3_._peg_._2883 or 1423739_._3_._peg_._3047) or (1423739_._3_._peg_._1097 or 1423739_._3_._peg_._1187 or 1423739_._3_._peg_._1531 or 1423739_._3_._peg_._2401 or 1423739_._3_._peg_._2406 or 1423739_._3_._peg_._2699 or 1423739_._3_._peg_._2739 or 1423739_._3_._peg_._2741 or 1423739_._3_._peg_._2742 or 1423739_._3_._peg_._276 or 1423739_._3_._peg_._279 or 1423739_._3_._peg_._2887 or 1423739_._3_._peg_._3043 or 1423739_._3_._peg_._307 or 1423739_._3_._peg_._586 or 1423739_._3_._peg_._639 or 1423739_._3_._peg_._670 or 1423739_._3_._peg_._706)

84. Dipeptide transport via ABC system (gly-asn), EC 3.A.1.5.-
   H2O [cytosol] + ATP [cytosol] + gly-asn-L [extracellular] => ADP [cytosol] + Phosphate [cytosol] + H+ [cytosol] + gly-asn-L [cytosol]
   Genes: (1423739_._3_._peg_._272 or 1423739_._3_._peg_._2884 or 1423739_._3_._peg_._3048) or (1423739_._3_._peg_._274 or 1423739_._3_._peg_._2886 or 1423739_._3_._peg_._3045) or (1423739_._3_._peg_._273 or 1423739_._3_._peg_._2883 or 1423739_._3_._peg_._3047) or (1423739_._3_._peg_._1097 or 1423739_._3_._peg_._1187 or 1423739_._3_._peg_._1531 or 1423739_._3_._peg_._2401 or 1423739_._3_._peg_._2406 or 1423739_._3_._peg_._2699 or 1423739_._3_._peg_._2739 or 1423739_._3_._peg_._2741 or 1423739_._3_._peg_._2742 or 1423739_._3_._peg_._276 or 1423739_._3_._peg_._279 or 1423739_._3_._peg_._2887 or 1423739_._3_._peg_._3043 or 1423739_._3_._peg_._307 or 1423739_._3_._peg_._586 or 1423739_._3_._peg_._639 or 1423739_._3_._peg_._670 or 1423739_._3_._peg_._706)

85. Potassium uptake, EC 1.A.1.-.-
   K+ [extracellular] <=> K+ [cytosol]
   Genes: 1423739_._3_._peg_._2263

86. Lactose transport via proton symport
   H+ [extracellular] + LACT [extracellular] <=> H+ [cytosol] + LACT [cytosol]
   Genes: 1423739_._3_._peg_._492

87. oligopeptide-transporting ATPase, EC 3.6.3.23, 3.A.1.5.-
   H2O [cytosol] + ATP [cytosol] + Ala-His [extracellular] => ADP [cytosol] + Phosphate [cytosol] + H+ [cytosol] + Ala-His [cytosol]
   Genes: (1423739_._3_._peg_._272 or 1423739_._3_._peg_._2884 or 1423739_._3_._peg_._3048) or (1423739_._3_._peg_._274 or 1423739_._3_._peg_._2886 or 1423739_._3_._peg_._3045) or (1423739_._3_._peg_._273 or 1423739_._3_._peg_._2883 or 1423739_._3_._peg_._3047) or (1423739_._3_._peg_._1097 or 1423739_._3_._peg_._1187 or 1423739_._3_._peg_._1531 or 1423739_._3_._peg_._2401 or 1423739_._3_._peg_._2406 or 1423739_._3_._peg_._2699 or 1423739_._3_._peg_._2739 or 1423739_._3_._peg_._2741 or 1423739_._3_._peg_._2742 or 1423739_._3_._peg_._276 or 1423739_._3_._peg_._279 or 1423739_._3_._peg_._2887 or 1423739_._3_._peg_._3043 or 1423739_._3_._peg_._307 or 1423739_._3_._peg_._586 or 1423739_._3_._peg_._639 or 1423739_._3_._peg_._670 or 1423739_._3_._peg_._706)

88. thiamine transport via ABC system, EC 7.6.2.p
   H2O [cytosol] + ATP [cytosol] + Thiamin [extracellular] => ADP [cytosol] + Phosphate [cytosol] + H+ [cytosol] + Thiamin [cytosol]
   Genes: 1423739_._3_._peg_._1814 and 1423739_._3_._peg_._1815

89. CO2 transporter via diffusion
   CO2 [extracellular] <=> CO2 [cytosol]

90. nonpolar-amino-acid-transporting ATPase, EC 3.6.3.22
   H2O [cytosol] + ATP [cytosol] + L-Isoleucine [extracellular] => ADP [cytosol] + Phosphate [cytosol] + H+ [cytosol] + L-Isoleucine [cytosol]

91. Menaquinone transport
   Menaquinone 7 [extracellular] => Menaquinone 7 [cytosol]

92. folate transport via proton simport
   H+ [extracellular] + Folate [extracellular] => H+ [cytosol] + Folate [cytosol]

93. sulfate transport in via proton symport, EC 2.A.53.-.-
   Sulfate [extracellular] + H+ [extracellular] => Sulfate [cytosol] + H+ [cytosol]

94. calcium transport in/out via proton antiporter, EC 2.A.19.-.-
   Ca2+ [extracellular] + H+ [cytosol] => Ca2+ [cytosol] + H+ [extracellular]

95. NADH dehydrogenase (demethylmenaquinone-8 & 2.8 protons), EC 1.6.5.3
   NAD [cytosol] + 2.8 H+ [extracellular] + 2-Demethylmenaquinol 8 [cytosol] => NADH [cytosol] + 3.8 H+ [cytosol] + 2-Demethylmenaquinone 8 [cytosol]

96. NMN permease
   Nicotinamide ribonucleotide [extracellular] => Nicotinamide ribonucleotide [cytosol]

97. spermidine transport via ABC system, EC 3.6.3.31
   H2O [cytosol] + ATP [cytosol] + Spermidine [extracellular] => ADP [cytosol] + Phosphate [cytosol] + H+ [cytosol] + Spermidine [cytosol]

98. Heme transport via ABC system
   H2O [cytosol] + ATP [cytosol] + Heme [extracellular] => ADP [cytosol] + Phosphate [cytosol] + Heme [cytosol] + H+ [cytosol]

99. 4-Hydroxybenzoate transport via proton symport
   H+ [extracellular] + 4-Hydroxybenzoate [extracellular] => H+ [cytosol] + 4-Hydroxybenzoate [cytosol]

100. Pantothenate sodium symporter
   PAN [extracellular] + Na+ [extracellular] => PAN [cytosol] + Na+ [cytosol]

101. L-tryptophan transport in via proton symport, EC 2.A.3.1.-
   L-Tryptophan [extracellular] + H+ [extracellular] => L-Tryptophan [cytosol] + H+ [cytosol]

102. Dinucleoside transport (dGTP)
   dGTP [extracellular] => dGTP [cytosol]

103. nonpolar-amino-acid-transporting ATPase, EC 3.6.3.22
   H2O [cytosol] + ATP [cytosol] + L-Valine [extracellular] => ADP [cytosol] + Phosphate [cytosol] + H+ [cytosol] + L-Valine [cytosol]

104. Octadecanoate transport via proton symport
   H+ [extracellular] + ocdca [extracellular] => H+ [cytosol] + ocdca [cytosol]

105. Copper transport via ABC system
   H2O [cytosol] + ATP [cytosol] + Cu2+ [extracellular] => ADP [cytosol] + Phosphate [cytosol] + Cu2+ [cytosol] + H+ [cytosol]
   Genes: 1423739_._3_._peg_._1625 or 1423739_._3_._peg_._1659 or 1423739_._3_._peg_._2133 or 1423739_._3_._peg_._2135 or 1423739_._3_._peg_._730

106. Copper-transporting ATPase, EC 3.6.3.-, 3.6.3.4, 3.A.3.-.-
   H2O [cytosol] + ATP [cytosol] + Cu2+ [cytosol] => ADP [cytosol] + Phosphate [cytosol] + Cu2+ [extracellular] + H+ [cytosol]
   Genes: 1423739_._3_._peg_._1625 or 1423739_._3_._peg_._1659 or 1423739_._3_._peg_._2133 or 1423739_._3_._peg_._2135 or 1423739_._3_._peg_._730

107. Mg2+-importing ATPase, EC 3.6.3.2, 7.2.2.m
   H2O [cytosol] + ATP [cytosol] + Mg [extracellular] => ADP [cytosol] + Phosphate [cytosol] + H+ [cytosol] + Mg [cytosol]

108. magnesium transport in/out via permease (no H+), EC 1.A.35.-.-
   Mg [cytosol] <=> Mg [extracellular]
   Genes: 1423739_._3_._peg_._1070 or 1423739_._3_._peg_._1638

Genes: 1423739_._3_._peg_._2149, 1423739_._3_._peg_._2701, 1423739_._3_._peg_._2703, 1423739_._3_._peg_._1625, 1423739_._3_._peg_._1659, 1423739_._3_._peg_._2133, 1423739_._3_._peg_._2135, 1423739_._3_._peg_._730, 1423739_._3_._peg_._1069, 1423739_._3_._peg_._1646, 1423739_._3_._peg_._2248, 1423739_._3_._peg_._833, 1423739_._3_._peg_._272, 1423739_._3_._peg_._2884, 1423739_._3_._peg_._3048, 1423739_._3_._peg_._274, 1423739_._3_._peg_._2886, 1423739_._3_._peg_._3045, 1423739_._3_._peg_._273, 1423739_._3_._peg_._2883, 1423739_._3_._peg_._3047, 1423739_._3_._peg_._1097, 1423739_._3_._peg_._1187, 1423739_._3_._peg_._1531, 1423739_._3_._peg_._2401, 1423739_._3_._peg_._2406, 1423739_._3_._peg_._2699, 1423739_._3_._peg_._2739, 1423739_._3_._peg_._2741, 1423739_._3_._peg_._2742, 1423739_._3_._peg_._276, 1423739_._3_._peg_._279, 1423739_._3_._peg_._2887, 1423739_._3_._peg_._3043, 1423739_._3_._peg_._307, 1423739_._3_._peg_._586, 1423739_._3_._peg_._639, 1423739_._3_._peg_._670, 1423739_._3_._peg_._706, 1423739_._3_._peg_._1903, 1423739_._3_._peg_._1392, 1423739_._3_._peg_._1391, 1423739_._3_._peg_._1578, 1423739_._3_._peg_._2733, 1423739_._3_._peg_._2734, 1423739_._3_._peg_._2735, 1423739_._3_._peg_._1467, 1423739_._3_._peg_._1934, 1423739_._3_._peg_._769, 1423739_._3_._peg_._1879, 1423739_._3_._peg_._3129, 1423739_._3_._peg_._2012, 1423739_._3_._peg_._2386, 1423739_._3_._peg_._2387, 1423739_._3_._peg_._1006, 1423739_._3_._peg_._449, 1423739_._3_._peg_._1007, 1423739_._3_._peg_._450, 1423739_._3_._peg_._1008, 1423739_._3_._peg_._451, 1423739_._3_._peg_._1009, 1423739_._3_._peg_._1010, 1423739_._3_._peg_._452, 1423739_._3_._peg_._453, 1423739_._3_._peg_._2150, 1423739_._3_._peg_._2173, 1423739_._3_._peg_._3007, 1423739_._3_._peg_._2442, 1423739_._3_._peg_._2534, 1423739_._3_._peg_._2716, 1423739_._3_._peg_._2720, 1423739_._3_._peg_._853, 1423739_._3_._peg_._1671, 1423739_._3_._peg_._541, 1423739_._3_._peg_._1958, 1423739_._3_._peg_._2154, 1423739_._3_._peg_._1959, 1423739_._3_._peg_._1960, 1423739_._3_._peg_._2155, 1423739_._3_._peg_._2644, 1423739_._3_._peg_._3145, 1423739_._3_._peg_._3109, 1423739_._3_._peg_._751, 1423739_._3_._peg_._1310, 1423739_._3_._peg_._1368, 1423739_._3_._peg_._2423, 1423739_._3_._peg_._929, 1423739_._3_._peg_._927, 1423739_._3_._peg_._928, 1423739_._3_._peg_._166, 1423739_._3_._peg_._296, 1423739_._3_._peg_._461, 1423739_._3_._peg_._1047, 1423739_._3_._peg_._616, 1423739_._3_._peg_._1428, 1423739_._3_._peg_._1458, 1423739_._3_._peg_._3146, 1423739_._3_._peg_._3148, 1423739_._3_._peg_._762, 1423739_._3_._peg_._1070, 1423739_._3_._peg_._1638, 1423739_._3_._peg_._2137, 1423739_._3_._peg_._1448, 1423739_._3_._peg_._2432, 1423739_._3_._peg_._2725, 1423739_._3_._peg_._875, 1423739_._3_._peg_._1935, 1423739_._3_._peg_._1872, 1423739_._3_._peg_._290, 1423739_._3_._peg_._2263, 1423739_._3_._peg_._492, 1423739_._3_._peg_._1814, 1423739_._3_._peg_._1815